Pathway: Ribosome - Rhodoferax sp. GW822-FHT02A01
KEGG pathway rhog03010
Organism: Rhodoferax sp. GW822-FHT02A01 (Prokaryotes > Bacteria > Betaproteobacteria > Rhodoferax)
Derived from the reference map by orthology, which does not show that the pathway is active here.
Only part of this genome's gene assignments is listed here.
Class: Genetic Information Processing > Translation

## Genes
- rplK (AAGF34_02510): large subunit ribosomal protein L11 [K02867]
- rplN (AAGF34_09815): large subunit ribosomal protein L14 [K02874]
- rplP (AAGF34_05425): large subunit ribosomal protein L16 [K02878]
- rplR (AAGF34_09845): large subunit ribosomal protein L18 [K02881]
- rplW (AAGF34_05450): large subunit ribosomal protein L23 [K02892]
- rplX (AAGF34_09820): large subunit ribosomal protein L24 [K02895]
- rpmB (AAGF34_25200): large subunit ribosomal protein L28 [K02902]
- rplC (AAGF34_05460): large subunit ribosomal protein L3 [K02906]
- rpmG (AAGF34_25205): large subunit ribosomal protein L33 [K02913]
- rpmJ (AAGF34_09875): large subunit ribosomal protein L36 [K02919]
- rpsA (AAGF34_17275): small subunit ribosomal protein S1 [K02945]
- rpsL (AAGF34_05485): small subunit ribosomal protein S12 [K02950]
- rpsN (AAGF34_09830): small subunit ribosomal protein S14 [K02954]
- rpsS (AAGF34_05440): small subunit ribosomal protein S19 [K02965]
- rpsB (AAGF34_17770): small subunit ribosomal protein S2 [K02967]
- rpsU (AAGF34_25415): small subunit ribosomal protein S21 [K02970]
- rpsD (AAGF34_09890): small subunit ribosomal protein S4 [K02986]
- rpsF (AAGF34_21865): small subunit ribosomal protein S6 [K02990]
- rpsG (AAGF34_05480): small subunit ribosomal protein S7 [K02992]
- rpsH (AAGF34_09835): small subunit ribosomal protein S8 [K02994]
- rpsI (AAGF34_01430): small subunit ribosomal protein S9 [K02996]
